A KEGG organism pathway
Organism: Stutzerimonas stutzeri A1501 (Prokaryotes > Bacteria > other Gammaproteobacteria > Stutzerimonas)
Derived from the reference map by orthology, which does not show that the pathway is active here.

Reactions:
- Propanoyl-CoA <=> Propenoyl-CoA. Electron-transferring flavoprotein + Propanoyl-CoA <=> Reduced electron-transferring flavoprotein + Propenoyl-CoA (R04432, EC 1.3.8.1). Catalysed by butyryl-CoA dehydrogenase: PST_1917.
- Propenoyl-CoA <=> 3-Hydroxypropionyl-CoA. 3-Hydroxypropionyl-CoA <=> Propenoyl-CoA + H2O (R03045, EC 4.2.1.17). Catalysed by enoyl-CoA hydratase: fadB1x (PST_1925); 3-hydroxyacyl-CoA dehydrogenase / enoyl-CoA hydratase / 3-hydroxybutyryl-CoA epimerase / enoyl-CoA isomerase: faoA (PST_1726).
- 3-Oxopropanoate => Acetyl-CoA. 3-Oxopropanoate + CoA + NAD+ <=> Acetyl-CoA + CO2 + NADH + H+ (R00705, EC 1.2.1.18, 1.2.1.27). Catalysed by malonate-semialdehyde dehydrogenase (acetylating) / methylmalonate-semialdehyde dehydrogenase: mmsA-1 (PST_0494), mmsA-2 (PST_1926).
- 3-Oxopropanoate => Acetyl-CoA. 3-Oxopropanoate + CoA + NADP+ <=> Acetyl-CoA + CO2 + NADPH + H+ (R00706, EC 1.2.1.18). Catalysed by malonate-semialdehyde dehydrogenase (acetylating) / methylmalonate-semialdehyde dehydrogenase: mmsA-1, mmsA-2.
- 3-Oxopropanoate <=> beta-Alanine. L-Alanine + 3-Oxopropanoate <=> Pyruvate + beta-Alanine (R00907, EC 2.6.1.18). Catalysed by beta-alanine--pyruvate transaminase: PST_0045.
- beta-Alanine => Pantothenate. ATP + (R)-Pantoate + beta-Alanine <=> AMP + Diphosphate + Pantothenate (R02473, EC 6.3.2.1). Catalysed by pantoate--beta-alanine ligase: panC (PST_3297).
- L-Aspartate => beta-Alanine. L-Aspartate <=> beta-Alanine + CO2 (R00489, EC 4.1.1.11). Catalysed by aspartate 1-decarboxylase: PST_3298.

The pathway described above: beta-Alanine metabolism - Stutzerimonas stutzeri A1501
KEGG pathway psa00410
Class: Metabolism > Metabolism of other amino acids
